One subsystem of filtered-Reactions.tbl (DriesClose/Validation-PaRMMoSaHN), a genome-scale metabolic model of an organism or community that the file does not name: 5 reactions and 4 genes.

- Glucose-1-phosphate <=> D-glucose-6-phosphate in the cytosol. alpha-D-Glucose 1-phosphate 1,6-phosphomutase (EC 5.4.2.2, 2.7.5.1), encoded by OCPOBL_27330.
- Ribose 1-phosphate <=> ribose-5-phosphate in the cytosol. D-Ribose 1,5-phosphomutase (EC 5.4.2.7, 2.7.5.6), encoded by OCPOBL_01115 or OCPOBL_11070 or OCPOBL_15870 or OCPOBL_27330.
- alpha-D-Hexose 1-phosphate <=> alpha-D-Hexose 6-phosphate in the cytosol. alpha-D-Hexose 1-phosphate 1,6-phosphomutase (EC 5.4.2.2, 2.7.5.1), encoded by OCPOBL_27330.
- Glucose-1-phosphate <=> beta-D-Glucose 6-phosphate in the cytosol. alpha-D-glucose 1,6-phosphomutase (EC 5.4.2.2, 2.7.5.1), encoded by OCPOBL_27330.
- Ribose 1-phosphate <=> alpha-D-Ribose 5-phosphate in the cytosol. D-Ribose 1,5-phosphomutase (EC 5.4.2.7, 2.7.5.6), encoded by OCPOBL_01115 or OCPOBL_11070 or OCPOBL_15870 or OCPOBL_27330.

Subsystem: streptomycin biosynthesis